Streptomycin biosynthesis in Acinetobacter equi
Subsystem of KBase model GCF_001307195.1, a genome-scale metabolic model of Acinetobacter equi. It holds 5 reactions and 2 genes.
The model file names no subsystems; reactions are grouped by the subsystem or pathway that their identifiers have in BiGG, VMH, KEGG or MetaCyc, so a group may be only a fragment of its pathway.

1. dTTP:alpha-D-glucose-1-phosphate thymidylyltransferase, EC 2.7.7.24
   Glucose-1-phosphate + TTP <-> PPi + dTDPglucose  (cytosol)
   Genes: AOY20_RS10810

2. dTDPglucose 4,6-hydro-lyase, EC 4.2.1.46
   dTDPglucose -> H2O + dTDP-4-oxo-6-deoxy-D-glucose  (cytosol)

3. dTDP-4-dehydro-6-deoxy-D-glucose 3,5-epimerase, EC 5.1.3.13
   dTDP-4-oxo-6-deoxy-D-glucose -> dTDP-4-oxo-L-rhamnose  (cytosol)

4. dTDP-6-deoxy-L-mannose:NADP+ 4-oxidoreductase, EC 1.1.1.133
   NADPH + H+ + dTDP-4-oxo-L-rhamnose -> NADP + dTDP-rhamnose  (cytosol)

5. 1D-myo-Inositol 3-phosphate phosphohydrolase, EC 3.1.3.25
   H2O + Inositol 3-phosphate -> Phosphate + L-Inositol  (cytosol)
   Genes: AOY20_RS02475